# Cardiolipin Biosynthesis CL(18:1(11Z)/18:1(11Z)/22:6(4Z,7Z,10Z,13Z,16Z,19Z)/18:0) (SMP0070494, PW071510)

Organism: Mus musculus
Category: Metabolic

## Summary
Cardiolipin (CL) is an important component of the inner mitochondrial membrane where it constitutes about 20% of the total lipid composition. It is essential for the optimal function of numerous enzymes that are involved in mitochondrial energy metabolism (Wikipedia). Cardiolipin biosynthesis occurs mainly in the mitochondria, but there also exists an alternative synthesis route for CDP-diacylglycerol that takes place in the endoplasmic reticulum. This second route may supplement this pathway. All membrane-localized enzymes are coloured dark green in the image. First, dihydroxyacetone phosphate (or glycerone phosphate) from glycolysis is used by the cytosolic enzyme glycerol-3-phosphate dehydrogenase [NAD(+)] to synthesize sn-glycerol 3-phosphate. Second, the mitochondrial outer membrane enzyme glycerol-3-phosphate acyltransferase esterifies an acyl-group to the sn-1 position of sn-glycerol 3-phosphate to form 1-acyl-sn-glycerol 3-phosphate (lysophosphatidic acid or LPA). Third, the enzyme 1-acyl-sn-glycerol-3-phosphate acyltransferase converts LPA into phosphatidic acid (PA or 1,2-diacyl-sn-glycerol 3-phosphate) by esterifying an acyl-group to the sn-2 position of the glycerol backbone. PA is then transferred to the inner mitochondrial membrane to continue cardiolipin synthesis. Fourth, magnesium-dependent phosphatidate cytidylyltransferase catalyzes the conversion of PA into CDP-diacylglycerol. Fifth, CDP-diacylglycerol--glycerol-3-phosphate 3-phosphatidyltransferase synthesizes phosphatidylglycerophosphate (PGP). Sixth, phosphatidylglycerophosphatase and protein-tyrosine phosphatase dephosphorylates PGP to form phosphatidylglycerol (PG). Last, cardiolipin synthase catalyzes the synthesis of cardiolipin by transferring a phosphatidyl group from a second CDP-diacylglycerol to PG. It requires a divalent metal cation cofactor.

## Steps
1. NADH + Dihydroxyacetone phosphate + Hydrogen Ion => NAD + Glycerol 3-phosphate; enzyme: Glycerol-3-phosphate dehydrogenase [NAD(+)], cytoplasmic (Gpd1)
2. Glycerol 3-phosphate + cis-Vaccenoyl-CoA => Coenzyme A + LPA(18:1(11Z)/0:0); enzyme: Glycerol-3-phosphate acyltransferase 1, mitochondrial (Gpam)
3. LPA(18:1(11Z)/0:0) + cis-Vaccenoyl-CoA => Coenzyme A + PA(18:1(11Z)/18:1(11Z)); enzyme: 1-acyl-sn-glycerol-3-phosphate acyltransferase epsilon (Agpat5)
4. Transport: PA(18:1(11Z)/18:1(11Z)) [Mitochondrial Outer Membrane] => PA(18:1(11Z)/18:1(11Z)) [Mitochondrial Inner Membrane]
5. Cytidine triphosphate + PA(18:1(11Z)/18:1(11Z)) => Pyrophosphate + CDP-DG(18:1(11Z)/18:1(11Z)); enzyme: Phosphatidate cytidylyltransferase 2 (Cds2); EC 2.7.7.41
6. CDP-DG(18:1(11Z)/18:1(11Z)) + Glycerol 3-phosphate => Cytidine monophosphate + PGP(18:1(11Z)/18:1(11Z)); enzyme: CDP-diacylglycerol--glycerol-3-phosphate 3-phosphatidyltransferase, mitochondrial (Pgs1); EC 2.7.8.5
7. Water + PGP(18:1(11Z)/18:1(11Z)) => Phosphate + PG(18:1(11Z)/18:1(11Z)); enzyme: Phosphatidylglycerophosphatase and protein-tyrosine phosphatase 1 (Ptpmt1)
8. CDP-DG(22:6(4Z,7Z,10Z,13Z,16Z,19Z)/18:0) + PG(18:1(11Z)/18:1(11Z)) => Cytidine monophosphate + CL(18:1(11Z)/18:1(11Z)/22:6(4Z,7Z,10Z,13Z,16Z,19Z)/18:0); enzyme: Cardiolipin synthase (CMP-forming) (Crls1)

## Linked pathways
Glycolysis via Dihydroxyacetone phosphate

## Proteins
Glycerol-3-phosphate acyltransferase 1, mitochondrial (Gpam, Q61586); Phosphatidylglycerophosphatase and protein-tyrosine phosphatase 1 (Ptpmt1, Q66GT5); CDP-diacylglycerol--glycerol-3-phosphate 3-phosphatidyltransferase, mitochondrial (Pgs1, Q8BHF7); Phosphatidate cytidylyltransferase 2 (Cds2, Q99L43); 1-acyl-sn-glycerol-3-phosphate acyltransferase epsilon (Agpat5, Q9D1E8); Cardiolipin synthase (CMP-forming) (Crls1, Q80ZM8); Glycerol-3-phosphate dehydrogenase [NAD(+)], cytoplasmic (Gpd1, P13707)

## Metabolites
CDP-DG(18:1(11Z)/18:1(11Z)); CDP-DG(22:6(4Z,7Z,10Z,13Z,16Z,19Z)/18:0); CL(18:1(11Z)/18:1(11Z)/22:6(4Z,7Z,10Z,13Z,16Z,19Z)/18:0); Coenzyme A; Cytidine monophosphate; Cytidine triphosphate; Dihydroxyacetone phosphate; Glycerol 3-phosphate; Hydrogen Ion; LPA(18:1(11Z)/0:0); NAD; NADH; PA(18:1(11Z)/18:1(11Z)); PG(18:1(11Z)/18:1(11Z)); PGP(18:1(11Z)/18:1(11Z)); Phosphate; Pyrophosphate; Water; cis-Vaccenoyl-CoA